Galactose metabolism in Lactobacillus delbrueckii subsp. bulgaricus (strain ND02)
Subsystem of Path2Models BMID000000141793, a genome-scale metabolic model of Lactobacillus delbrueckii subsp. bulgaricus (strain ND02). It holds 28 reactions and 22 genes.
The model assigns no subsystems; reactions are grouped by the KEGG pathway of their KEGG reaction, so a group may be only a fragment of its pathway. Arrows are two-way because the pipeline did not curate directions.

reaction | equation | compartment | EC | gene rule | PMID
MNXR34277_i: alpha-D-Glucose 1-phosphate 1,6-phosphomutase | alpha-D-glucose 6-phosphate(2-) <=> alpha-D-glucose 1-phosphate(2-) | intracellular | 5.4.2.10, 5.4.2.2, 5.4.2.5, 5.4.2.6, 5.4.2.8 | LDBND_1663 | -
MNXR37123_i: UTP:alpha-D-glucose-1-phosphate uridylyltransferase | H(+) + diphosphate(3-) + UDP-D-glucose(2-) <=> H(+) + UTP (3-) + alpha-D-glucose 1-phosphate(2-) | intracellular | 2.7.7.9 | LDBND_0499 | -
MNXR56013_i: UDP-glucose:alpha-D-galactose-1-phosphate uridylyltransferase | alpha-D-galactose 1-phosphate(2-) + UDP-D-glucose(2-) <=> alpha-D-glucose 1-phosphate(2-) + UDP-alpha-D-galactose | intracellular | 2.7.7.12 | LDBND_1650 | -
MNXR55998_i: UDP-glucose 4-epimerase | UDP-D-glucose(2-) <=> UDP-alpha-D-galactose | intracellular | 5.1.3.2 | LDBND_1680 | -
MNXR55540_i: UTP:alpha-D-galactose-1-phosphate uridylyltransferase | H(+) + diphosphate(3-) + UDP-alpha-D-galactose <=> H(+) + UTP (3-) + alpha-D-galactose 1-phosphate(2-) | intracellular | 2.7.7.10 | LDBND_1650 | -
MNXR32659_i: ATP:D-galactose 1-phosphotransferase | H(+) + alpha-D-galactose 1-phosphate(2-) + ADP <=> ATP + D-galactopyranose | intracellular | 2.7.1.6 | LDBND_1649 | -
MNXR35877_i: R03634 | raffinose + D-galactopyranose <=> stachyose + H2O | intracellular | 3.2.1.22 | LDBND_1125 | -
MNXR59507_i: Stachyose fructohydrolase | stachyose + H2O <=> beta-D-fructofuranose + manninotriose | intracellular | 3.2.1.26 | LDBND_1660 | -
MNXR59878_i: R05549 | melibiose + D-galactopyranose <=> manninotriose + H2O | intracellular | 3.2.1.22 | LDBND_1125 | -
MNXR55928_i: sucrose glucohydrolase | sucrose + H2O <=> beta-D-fructofuranose + D-glucopyranose | intracellular | 3.2.1.10, 3.2.1.20, 3.2.1.26, 3.2.1.48 | LDBND_0168 | -
MNXR55876_i: Raffinose fructohydrolase | H2O + raffinose <=> melibiose + beta-D-fructofuranose | intracellular | 3.2.1.26 | LDBND_1660 | -
MNXR31035_i: melibiose galactohydrolase | melibiose + H2O <=> D-glucopyranose + D-galactopyranose | intracellular | 3.2.1.20, 3.2.1.22 | LDBND_1125 | -
MNXR32322_i: Raffinose galactohydrolase | H2O + raffinose <=> sucrose + D-galactopyranose | intracellular | 3.2.1.22 | LDBND_1125 | -
MNXR31560_i: Galactosylglycerol galactohydrolase | H2O + 3-beta-D-galactosyl-sn-glycerol <=> alditol + D-galactopyranose | intracellular | 3.2.1.22 | LDBND_1125 | -
MNXR31168_i: Epimelibiose galactohydrolase | H2O + Epimelibiose <=> D-mannopyranose + D-galactopyranose | intracellular | 3.2.1.22 | LDBND_1125 | -
MNXR55703_i: Melibiitol galactohydrolase | H2O + 1-O-β-D-glucopyranosyl-D-mannitol <=> D-glucitol + D-galactopyranose | intracellular | 3.2.1.22 | LDBND_1125 | -
MNXR31508_i: 3-O-alpha-D-Galactosyl-1D-myo-inositol galactohydrolase | H2O + alpha-D-galactosyl-(1->3)-1D-myo-inositol <=> myo-inositol + D-galactopyranose | intracellular | 3.2.1.22 | LDBND_1125 | -
MNXR59464_i: UTP:D-Tagatose 6-phosphate 1-phosphotransferase | 2 H(+) + D-tagatose 1,6-bisphosphate + UDP <=> UTP (3-) + D-tagatofuranose 6-phosphate(2-) | intracellular | 2.7.1.11 | LDBND_0760 or LDBND_1662 or LDBND_1637 | -
MNXR4173_i: ATP:D-tagatose-6-phosphate 1-phosphotransferase | H(+) + D-tagatose 1,6-bisphosphate + ADP <=> ATP + D-tagatofuranose 6-phosphate(2-) | intracellular | 2.7.1.11, 2.7.1.144, 2.7.1.145, 2.7.1.56 | LDBND_1637 or LDBND_0760 or LDBND_1662 | -
MNXR59463_i: CTP:D-Tagatose 6-phosphate 1-phosphotransferase | 2 H(+) + D-tagatose 1,6-bisphosphate + CDP <=> CTP(3-) + D-tagatofuranose 6-phosphate(2-) | intracellular | 2.7.1.11 | LDBND_0760 or LDBND_1662 or LDBND_1637 | -
MNXR59465_i: ITP:D-Tagatose 6-phosphate 1-phosphotransferase | 2 H(+) + D-tagatose 1,6-bisphosphate + IDP <=> ITP(3-) + D-tagatofuranose 6-phosphate(2-) | intracellular | 2.7.1.11 | LDBND_0760 or LDBND_1662 or LDBND_1637 | -
MNXR55526_i: D-Galactose 6-phosphate ketol-isomerase | D-tagatofuranose 6-phosphate(2-) <=> D-galactose 6-phosphate | intracellular | 5.3.1.26 | LDBND_1633 or LDBND_1634 | -
MNXR59466_i: Lactose 6-phosphate 6-phosphogalactohydrolase | H2O + lactose 6-phosphate <=> beta-D-glucose + D-galactose 6-phosphate | intracellular | 3.2.1.85 | LDBND_1644 | -
MNXR14890_i: ATP:alpha-D-glucose 6-phosphotransferase | H(+) + alpha-D-glucose 6-phosphate(2-) + ADP <=> ATP + alpha-D-glucose | intracellular | 2.7.1.1, 2.7.1.2 | LDBND_0088 | -
MNXR14892_i: alpha-D-Glucose 6-phosphate phosphohydrolase | H2O + alpha-D-glucose 6-phosphate(2-) <=> phosphate + alpha-D-glucose | intracellular | 3.1.3.9 | LDBND_0088 | -
MNXR16200_i: Protein-N(pai)-phosphohistidine:sugar N(pai)-phosphotransferase | 2 H(+) + galactitol 1-phosphate + Protein histidine <=> galactitol + Protein N(pi)-phospho-L-histidine | intracellular | 2.7.1.69 | LDBND_0179 or LDBND_1640 or LDBND_1641 or LDBND_1642 | -
MNXR15663_i: Protein-N(pai)-phosphohistidine:sugar N(pai)-phosphotransferase | 2 H(+) + lactose 6-phosphate + Protein histidine <=> lactose + Protein N(pi)-phospho-L-histidine | intracellular | 2.7.1.69 | LDBND_1645 or LDBND_1647 | -
MNXR5031_i: D-tagatose 1,6-bisphosphate D-glyceraldehyde-3-phosphate-lyase (glycerone-phosphate-forming) | D-tagatose 1,6-bisphosphate <=> D-glyceraldehyde 3-phosphate + glycerone phosphate | intracellular | 4.1.2.40 | LDBND_1638 | -

Genes: LDBND_1663, LDBND_0088, LDBND_0499, LDBND_0179, LDBND_1640, LDBND_1641, LDBND_1642, LDBND_1125, LDBND_1637, LDBND_0760, LDBND_1662, LDBND_1638, LDBND_1644, LDBND_1660, LDBND_0168, LDBND_1645, LDBND_1647, LDBND_1680, LDBND_1650, LDBND_1649, LDBND_1633, LDBND_1634